# Vancomycin resistance - Bacillus subtilis subsp. natto BEST195
KEGG pathway bso01502
Organism: Bacillus subtilis subsp. natto BEST195 (Prokaryotes > Bacteria > Bacilli > Bacillus)
The steps and any description are KEGG's general ones. This genome's genes are matched to them by orthology.
Class: Human Diseases > Drug resistance: antimicrobial

[Genes]
ddl (BSNT_06801): D-alanyl-alanine synthetase [K01921; EC 6.3.2.4]
alr (BSNT_06810): D-alanine racemase [K01775; EC 5.1.1.1]
yncD (BSNT_08336): hypothetical protein [K01775; EC 5.1.1.1]
murF (BSNT_06802): UDP-N-acetylmuramoylalanyl-D-glutamyl-2,6-diaminopimelate-D-alanyl-D-alanine ligase [K01929; EC 6.3.2.10]
mraY (BSNT_08030): phospho-N-acetylmuramoyl-pentapeptide-transferase [K01000; EC 2.7.8.13]
murG (BSNT_08033): N-acetylglucosaminyl transferase [K02563; EC 2.4.1.227]
yodJ (BSNT_08530): hypothetical protein [K07260; EC 3.4.17.14]
